One subsystem of AGORA2 Ruminococcaceae nov ERR1022449, a genome-scale metabolic model of Ruminococcaceae nov ERR1022449, version 2.01: 5 reactions and 9 genes.

1. arabinotriose arabinosidase, EC 3.2.1.55
   Arabinotriose + 2 H2O => 3 L-arabinose  (extracellular space)
   Genes: (ERR1022449.contigs.RAST.CDS.2138 or ERR1022449.contigs.RAST.CDS.2149) or ERR1022449.contigs.RAST.CDS.1186
   MetaNetX MNXR80461

2. a-galactosidase (stachyose), EC 3.2.1.22
   H2O + Stachyose <=> D-Galactose + Raffinose  (cytosol)
   Genes: ERR1022449.contigs.RAST.CDS.629 or ERR1022449.contigs.RAST.CDS.633 or ERR1022449.contigs.RAST.CDS.1945 or ERR1022449.contigs.RAST.CDS.1090 or ERR1022449.contigs.RAST.CDS.173
   MetaNetX MNXR35877

3. Raffinose galactohydrolase, EC 3.2.1.22
   H2O + Raffinose => D-Galactose + Sucrose  (cytosol)
   Genes: ERR1022449.contigs.RAST.CDS.629 or ERR1022449.contigs.RAST.CDS.633 or ERR1022449.contigs.RAST.CDS.1945 or ERR1022449.contigs.RAST.CDS.1090 or ERR1022449.contigs.RAST.CDS.173
   MetaNetX MNXR32322

4. raffinose hydrolyzing enzyme, EC 3.2.1.26
   H2O + Raffinose => D-Fructose + Melibiose  (cytosol)
   Genes: ERR1022449.contigs.RAST.CDS.2633
   MetaNetX MNXR84097

5. a-galactosidase (melibiose), EC 3.2.1.22
   H2O + Melibiose => D-Galactose + D-glucose  (cytosol)
   Genes: ERR1022449.contigs.RAST.CDS.629 or ERR1022449.contigs.RAST.CDS.1945 or ERR1022449.contigs.RAST.CDS.633 or ERR1022449.contigs.RAST.CDS.1090 or ERR1022449.contigs.RAST.CDS.173
   MetaNetX MNXR93706

Subsystem: Plant polysaccharide degradation